B_producta (DriesClose/Validation-PaRMMoSaHN): homocysteine and cysteine interconversion
Organism: an organism or community that the file does not name
24 reactions and 4 genes.

1. L-Cystine L-Cysteine-lyase (deaminating), EC 4.4.1.1, 4.2.1.15
   H2O + L-Cystine <=> Pyruvate + NH3 + Thiocysteine  (cytosol)
   Genes: OCPOBL_12685 or OCPOBL_19715

2. Selenomethionine methanethiol-lyase (deaminating), EC 4.4.1.11
   H2O + Selenomethionine <=> NH3 + 2-Oxobutyrate + Methaneselenol  (cytosol)
   Genes: OCPOBL_12685 or OCPOBL_19715

3. Selenocystathionine Lysteine-lyase (deaminating), EC 4.4.1.1, 4.2.1.15
   H2O + Selenocystathionine <=> NH3 + 2-Oxobutyrate + Selenocysteine  (cytosol)
   Genes: OCPOBL_12685 or OCPOBL_19715

4. O-Acetylhomoserine succinate-lyase (adding cysteine), EC 2.5.1.48
   Selenocysteine + O-Acetylhomoserine <=> H+ + Acetate + Selenocystathionine  (cytosol)
   Genes: OCPOBL_12685 or OCPOBL_19715

5. O-Acetyl-L-homoserine succinate-lyase (adding cysteine), EC 2.5.1.48
   O-Acetyl-L-homoserine + L-Cysteine <=> H+ + Acetate + Cystathionine  (cytosol)
   Genes: OCPOBL_12685 or OCPOBL_19715

6. L-cystathionine cysteine-lyase (deaminating; 2-oxobutanoate-forming), EC 4.4.1.1, 4.2.1.15
   H2O + Cystathionine => NH3 + 2-Oxobutyrate + L-Cysteine  (cytosol)
   Genes: OCPOBL_12685 or OCPOBL_19715

7. L-Cysteine hydrogen-sulfide-lyase (deaminating; pyruvate-forming), EC 4.4.1.1, 4.2.1.15
   H2O + L-Cysteine => H+ + Pyruvate + NH3 + H2S  (cytosol)
   Genes: OCPOBL_12685 or OCPOBL_19715

8. L-serine hydro-lyase (adding hydrogen sulfide, L-cysteine-forming), EC 4.2.1.22, 4.2.1.21
   H+ + L-Serine + H2S <=> H2O + L-Cysteine  (cytosol)
   Genes: OCPOBL_12690 or OCPOBL_17440

9. O-Succinyl-L-homoserine succinate-lyase (adding cysteine), EC 2.5.1.48
   H+ + Succinate + Cystathionine <=> L-Cysteine + O-Succinyl-L-homoserine  (cytosol)
   Genes: OCPOBL_12685 or OCPOBL_19715

10. O-Succinyl-L-homoserine succinate-lyase (adding cysteine), EC 2.5.1.48
   L-Cysteine + O-Succinyl-L-homoserine <=> H+ + Succinate + (2R)-2-azaniumyl-4-{[(2R)-2-azaniumyl-2-carboxylatoethyl]sulfanyl}butanoate  (cytosol)
   Genes: OCPOBL_12685 or OCPOBL_19715

11. O4-succinyl-L-homoserine:L-selenocysteine Se-(3-amino-3-carboxypropyl)transferase, EC 2.5.1.48
   Selenocysteine + O-Succinylhomoserine <=> H+ + Succinate + Selenocystathionine  (cytosol)
   Genes: OCPOBL_12685 or OCPOBL_19715

12. O4-succinyl-L-homoserine:hydrogen sulfide S-(3-amino-3-carboxypropyl)transferase, EC 2.5.1.48
   H2S + O-Succinyl-L-homoserine <=> Succinate + Homocysteine  (cytosol)
   Genes: OCPOBL_12685 or OCPOBL_19715

13. L-Serine hydro-lyase (adding homocysteine), EC 4.2.1.22, 4.2.1.21
   L-Serine + Homocysteine <=> H2O + Cystathionine  (cytosol)
   Genes: OCPOBL_12690 or OCPOBL_17440

14. Cystathionine L-homocysteine-lyase (deaminating), EC 4.4.1.13, 4.4.1.6, 4.4.1.8
   H2O + Cystathionine => Pyruvate + NH3 + Homocysteine  (cytosol)
   Genes: OCPOBL_12685

15. L-serine hydro-lyase (adding homocysteine; L-cystathionine-forming), EC 4.2.1.22, 4.2.1.21
   L-Serine + Homocysteine <=> H2O + (2R)-2-azaniumyl-4-{[(2R)-2-azaniumyl-2-carboxylatoethyl]sulfanyl}butanoate  (cytosol)
   Genes: OCPOBL_12690 or OCPOBL_17440

16. L-cystathionine L-homocysteine-lyase (deaminating; pyruvate-forming), EC 4.4.1.13, 4.4.1.6, 4.4.1.8
   H2O + (2R)-2-azaniumyl-4-{[(2R)-2-azaniumyl-2-carboxylatoethyl]sulfanyl}butanoate => Pyruvate + NH3 + Homocysteine  (cytosol)
   Genes: OCPOBL_12685

17. Selenocystathionine L-homocysteine-lyase (deaminating), EC 4.4.1.13, 4.4.1.6, 4.4.1.8
   H2O + Selenocystathionine => Pyruvate + NH3 + Selenohomocysteine  (cytosol)
   Genes: OCPOBL_12685

18. L-Serine hydro-lyase (adding homocysteine), EC 4.2.1.22, 4.2.1.21
   L-Serine + Selenohomocysteine <=> H2O + Selenocystathionine  (cytosol)
   Genes: OCPOBL_12690 or OCPOBL_17440

19. O-phosphorylhomoserine:selenocysteine Se-(3-amino-3-carboxypropyl)transferase, EC 2.5.1.48
   Selenocysteine + O-Phosphorylhomoserine <=> Phosphate + H+ + Selenocystathionine  (cytosol)
   Genes: OCPOBL_12685 or OCPOBL_19715

20. O-succinylhomoserine lyase (methanethiol), EC 2.5.1.48
   MTTL + O-Succinyl-L-homoserine => H+ + L-Methionine + Succinate  (cytosol)
   Genes: OCPOBL_12685 or OCPOBL_19715

21. O-phosphorylhomoserine:selenocysteine Se-(3-amino-3-carboxypropyl)transferase, EC 2.5.1.48
   O-Phospho-L-homoserine + Selenocysteine => Phosphate + Selenocystathionine  (cytosol)
   Genes: OCPOBL_12685 or OCPOBL_19715

22. S-Alkyl-L-cysteine alkylthiol-lyase (deaminating), EC 4.4.1.13, 4.4.1.6, 4.4.1.8
   H2O + H+ + S-Alkyl-L-cysteine => Pyruvate + NH3 + Alkyl thiol  (cytosol)
   Genes: OCPOBL_12685

23. RS-CH2-CH(NH3+)COO- thiol-lyase (deaminating), EC 4.4.1.13, 4.4.1.6, 4.4.1.8
   H2O + H+ + S-Aryl-L-cysteine => Pyruvate + NH3 + RSH  (cytosol)
   Genes: OCPOBL_12685

24. 2-Aminobut-2-enoate aminohydrolase (spontaneous), EC 4.4.1.2
   H2O + 2-Aminobut-2-enoate => NH3 + 2-Oxobutyrate  (cytosol)
   Genes: OCPOBL_12685 or OCPOBL_19715